Cell wall biosynthesis in Staphylococcus aureus subsp aureus 21345
Subsystem of AGORA2 Staphylococcus aureus subsp aureus 21345, a genome-scale metabolic model of Staphylococcus aureus subsp aureus 21345, version 2.01. It holds 74 reactions and 32 genes.

1. CDP-glycerol polyglycerophosphate glycerophosphotransferase (CDPGLYCGPT)
   N-Acetyl-beta-D-mannosaminyl-1,4-N-acetyl-D- glucosaminyldiphosphoundecaprenol + 45 CDPglycerol <-> 45 CMP + 45 H+ + Prenol-45n teichoic acid  (cytosol)
   Genes: unknown gene and SA21345_RS13020

2. D-alanine-polyphosphoribitol ligase (ALAPGPL)
   45 D-alanine + 45 ATP + Prenol-45n teichoic acid -> 45 AMP + 45 H2O + 45 Diphosphate + Prenol-45n teichoic acid-alanine substituted  (cytosol)
   Genes: SA21345_RS09535 and SA21345_RS09540 and SA21345_RS09545 and SA21345_RS09550

3. Teichoic acid D-alanine substituted export (TECAAE)
   Peptidoglycan polymer (n-1 subunits) + Prenol-45n teichoic acid-alanine substituted <-> glycerol teichoic acid (n=45), linked, D-ala substituted + Undecaprenyl phosphate  (cytosol)
   Genes: (SA21345_RS04710 or SA21345_RS13010) and (SA21345_RS04715 or SA21345_RS13015)

4. UDP-N-acetylglucosamine:undecaprenylphosphate N-acetylglucosamine -1-phosphate transferase (ACGAMT), EC 2.7.8.33
   UDP-N-acetyl-alpha-D-glucosamine(2-) + Undecaprenyl phosphate -> UMP + Undecaprenyl diphospho N-acetyl-glucosamine  (cytosol)
   Genes: SA21345_RS09090

5. Minor teichoic acid synthesis (n=30) (TECA4S)
   H2O + 30 UDP-N-acetyl-D-galactosamine(2-) + 30 UDPglucose <-> minor teichoic acid (acetylgalactosamine glucose phosphate, n=30) + 30 UDP + 30 UMP  (cytosol)

6. teichuronic acid n=45 unlinked GalNAc-GlcA repeated (TEICH45)
   45 UDP-N-acetyl-D-galactosamine(2-) + 45 UDP-D-glucuronate <-> 45 H+ + teichuronic acid (GlcA + GalNac, 45 repeating unit) + 45 UDP + 45 UMP  (cytosol)
   Genes: unknown genes and SA21345_RS13985 and unknown genes

7. phospho-N-acetylmuramoyl-pentapeptide-transferase (gamma-glutamate) (PAPPT2), EC 2.7.8.13
   UDP-N-acetylmuramoyl-L-alanyl-gamma-D-glutamyl-L-lysyl-D-alanyl-D-alanine + Undecaprenyl phosphate -> Undecaprenyl-diphospho-N-acetylmuramoyl-L-alanyl-gamma-D-glutamyl-L-lysyl-D-alanyl-D-alanine + UMP  (cytosol)
   Genes: SA21345_RS06960

8. UDP-N-acetylglucosamine-N-acetylmuramyl-(pentapeptide)pyrophosphoryl-undecaprenol N-acetylglucosamine transferase (UAGPT2), EC 2.4.1.227
   Undecaprenyl-diphospho-N-acetylmuramoyl-L-alanyl-gamma-D-glutamyl-L-lysyl-D-alanyl-D-alanine + UDP-N-acetyl-alpha-D-glucosamine(2-) -> H+ + Undecaprenyl-diphospho-N-acetylmuramoyl-(N-acetylglucosamine)-L-alanyl-gamma-D-glutamyl-L-lysyl-D-alanyl-D-alanine + UDP  (cytosol)
   Genes: SA21345_RS11825

9. glutamine synthetase (uaaGgla) (GLNSP2), EC 6.3.1.2
   ATP + Ammonium + Undecaprenyl-diphospho-N-acetylmuramoyl-(N-acetylglucosamine)-L-alanyl-gamma-D-glutamyl-L-lysyl-D-alanyl-D-alanine -> ADP + H+ + phosphate + Undecaprenyl-diphospho-N-acetylmuramoyl-(N-acetylglucosamine)-L-alanyl-D-isoglutaminyl-L-lysyl-D-alanyl-D-alanine  (cytosol)
   Genes: SA21345_RS15730

10. phospho-N-acetylmuramoyl-pentapeptide-transferase (meso-2,6-diaminopimelate) (PAPPT3), EC 2.7.8.13
   Undecaprenyl phosphate + UDP-N-acetylmuramoyl-L-alanyl-D-glutamyl-meso-2,6-diaminopimeloyl-D-alanyl-D-alanine -> Undecaprenyl-diphospho-N-acetylmuramoyl-L-alanyl-D-glutamyl-meso-2,6-diaminopimeloyl-D-alanyl-D-alanine + UMP  (cytosol)
   Genes: SA21345_RS06960

11. UDP-N-acetylglucosamine-N-acetylmuramyl-(pentapeptide)pyrophosphoryl-undecaprenol N-acetylglucosamine transferase (UAGPT3), EC 2.4.1.227
   UDP-N-acetyl-alpha-D-glucosamine(2-) + Undecaprenyl-diphospho-N-acetylmuramoyl-L-alanyl-D-glutamyl-meso-2,6-diaminopimeloyl-D-alanyl-D-alanine -> H+ + Undecaprenyl-diphospho-N-acetylmuramoyl-(N-acetylglucosamine)-L-ala-D-glu-meso-2,6-diaminopimeloyl-D-ala-D-ala + UDP  (cytosol)
   Genes: SA21345_RS11825

12. glutamine synthetase (uaagmda) (GLNSP3), EC 6.3.1.2
   ATP + Ammonium + Undecaprenyl-diphospho-N-acetylmuramoyl-(N-acetylglucosamine)-L-ala-D-glu-meso-2,6-diaminopimeloyl-D-ala-D-ala -> ADP + H+ + phosphate + Undecaprenyl-diphospho-N-acetylmuramoyl-(N-acetylglucosamine)-L-alanyl-D-glutaminyl-meso-2,6-diaminopimeloyl-D-alanyl-D-alanine  (cytosol)
   Genes: SA21345_RS15730

13. Peptidoglycan subunit synthesis (PEPGLY)
   Peptidoglycan polymer (n-1 subunits) + H+ + Undecaprenyl-diphospho-N-acetylmuramoyl-(N-acetylglucosamine)-L-ala-D-glu-meso-2,6-diaminopimeloyl-D-ala-D-ala -> Peptidoglycan polymer (n subunits) + CO2 + Undecaprenyl diphosphate  (cytosol)
   Genes: SA21345_RS16735 or SA21345_RS10270

14. undecaprenyl-diphosphatase (UDCPDP), EC 3.6.1.27
   H2O + Undecaprenyl diphosphate -> H+ + phosphate + Undecaprenyl phosphate  (cytosol)
   Genes: SA21345_RS08785

15. Teichoic acid glucose substituted export (TECAGE)
   Peptidoglycan polymer (n-1 subunits) + Prenol-45n teichoic acid-glucose substituted <-> glycerol teichoic acid (n=45), linked, glucose substituted + Undecaprenyl phosphate  (cytosol)
   Genes: (SA21345_RS13015 or SA21345_RS04715) and (SA21345_RS04710 or SA21345_RS13010)

16. Teichoic acid unsubstituted export (TECAUE)
   Peptidoglycan polymer (n-1 subunits) + Prenol-45n teichoic acid <-> glycerol teichoic acid (n=45), linked, unsubstituted + Undecaprenyl phosphate  (cytosol)
   Genes: (SA21345_RS13015 or SA21345_RS04715) and (SA21345_RS04710 or SA21345_RS13010)

17. Polyglycerol-phosphate alpha-glucosyltransferase (PGPGT)
   Prenol-45n teichoic acid + 45 UDPglucose <-> 45 H+ + Prenol-45n teichoic acid-glucose substituted + 45 UDP  (cytosol)
   Genes: SA21345_RS13390 or SA21345_RS12350 or SA21345_RS12345

18. glucosamine-1-phosphate N-acetyltransferase (G1PACT), EC 2.3.1.157
   Acetyl-CoA + D-Glucosamine 1-phosphate -> N-Acetyl-D-glucosamine 1-phosphate + CoA + H+  (cytosol)
   Genes: 904774.3.406_5_4.peg

19. glutamine synthetase (uaaAgld) (GLNSP1), EC 6.3.1.2
   ATP + Ammonium + Undecaprenyl-diphospho-N-acetylmuramoyl-(N-acetylglucosamine)-L-alanyl-D-glutamyl-L-lysyl-D-alanyl-D-alanine -> ADP + H+ + phosphate + Undecaprenyl-diphospho-N-acetylmuramoyl-(N-acetylglucosamine)-L-alanyl-D-glutaminyl-L-lysyl-D-alanyl-D-alanine  (cytosol)
   Genes: SA21345_RS15730

20. Hexadecanoyl(palmitoyl)-glycerol-3-phosphate O-acyltransferase (HDG3PACT)
   Glycerol 3-phosphate + fa6coa,Iso-C16:0 CoA Isohexadecanoyl-CoA <-> 1-hexadecanoyl-sn-glycerol 3-phosphate + CoA  (cytosol)
   Genes: SA21345_RS07090 and SA21345_RS16125

21. isoheptadecanoyl-UDP-glucosyltransferase (monoglucosyl) (IHDUDPMG)
   1,2-Diisoheptadecanoyl-sn-glycerol + UDPglucose <-> H+ + Monoglucosyl-1,2 diisoheptadecanoylglycerol + UDP  (cytosol)
   Genes: SA21345_RS13295

22. isoheptadecanoyl-UDP-glucosyltransferase (diglucosyl) (IHDUDPG)
   Monoglucosyl-1,2 diisoheptadecanoylglycerol + UDPglucose <-> Diglucosyl-1,2 diisoheptadecanoylglycerol + H+ + UDP  (cytosol)
   Genes: SA21345_RS13295

23. isoheptadecanoyl-lipoteichoic acid synthesis (n=24), linked, unsubstituted (TECA1SI17), EC 2.7.8.12
   24 CDPglycerol + Diglucosyl-1,2 diisoheptadecanoylglycerol <-> 24 CMP + 24 H+ + Isoheptadecanoyllipoteichoic acid (n=24), linked, unsubstituted  (cytosol)

24. Isoheptadecanoyl-lipoteichoic acid synthesis n=24 linked glucose substituted (TECA2SI17)
   Isoheptadecanoyllipoteichoic acid (n=24), linked, unsubstituted + 24 UDPglucose <-> 24 H+ + Isoheptadecanoyllipoteichoic acid (n=24), linked, glucose substituted + 24 UDP  (cytosol)
   Genes: SA21345_RS12345 or SA21345_RS12350 or SA21345_RS13390

25. Isoheptadecanoyl-lipoteichoic acid synthesis n=24 unlinked D-alanine substituted (TECA3SI17)
   24 D-alanine + 24 ATP + Isoheptadecanoyllipoteichoic acid (n=24), linked, unsubstituted -> 24 AMP + 24 H2O + Isoheptadecanoyllipoteichoic acid (n=24), linked, D-alanine substituted + 24 Diphosphate  (cytosol)
   Genes: SA21345_RS09550

26. isoheptadecanoyl-lipoteichoic acid synthesis (n=24), linked, N-acetylglucosamine substituted (TECA5SI17), EC 2.7.8.-
   Isoheptadecanoyllipoteichoic acid (n=24), linked, unsubstituted + 24 UDP-N-acetyl-alpha-D-glucosamine(2-) <-> 24 H+ + Isoheptadecanoyllipoteichoic acid (n=24), linked, N-acetyl-D-glucosamine + 24 UDP  (cytosol)
   Genes: SA21345_RS09090

27. isopentadecanoyl-UDP-glucosyltransferase (monoglucosyl) (IPDUDPMG)
   1,2-Diisopentadecanoyl-sn-glycerol + UDPglucose <-> H+ + Monoglucosyl-1,2 diisopentadecanoylglycerol + UDP  (cytosol)
   Genes: SA21345_RS13295

28. isopentadecanoyl-UDP-glucosyltransferase (diglucosyl) (IPDUDPG)
   Monoglucosyl-1,2 diisopentadecanoylglycerol + UDPglucose <-> Diglucosyl-1,2 diisopentadecanoylglycerol + H+ + UDP  (cytosol)
   Genes: SA21345_RS13295

29. isotetradecanoyl-UDP-glucosyltransferase (monoglucosyl) (ITDUDPMG)
   1,2-Diisotetradecanoyl-sn-glycerol + UDPglucose <-> H+ + Monoglucosyl-1,2 diisotetradecanoylglycerol + UDP  (cytosol)
   Genes: SA21345_RS13295

30. isotetradecanoyl-UDP-glucosyltransferase (diglucosyl) (ITDUDPG)
   Monoglucosyl-1,2 diisotetradecanoylglycerol + UDPglucose <-> Diglucosyl-1,2 diisotetradecanoylglycerol + H+ + UDP  (cytosol)
   Genes: SA21345_RS13295

31. isohexadecanoyl-UDP-glucosyltransferase (monoglucosyl) (IXDUDPMG)
   1,2-Diisohexadecanoyl-sn-glycerol + UDPglucose <-> H+ + Monoglucosyl-1,2 diisohexadecanoylglycerol + UDP  (cytosol)
   Genes: SA21345_RS13295

32. isohexadecanoyl-UDP-glucosyltransferase (diglucosyl) (IXDUDPG)
   Monoglucosyl-1,2 diisohexadecanoylglycerol + UDPglucose <-> Diglucosyl-1,2 diisohexadecanoylglycerol + H+ + UDP  (cytosol)
   Genes: SA21345_RS13295

33. Myristoyl-UDP-glucosyltransferase monoglucosyl (MUDPMGT)
   1,2-Diacyl-sn-glycerol (ditetradecanoyl, n-C14:0) + UDPglucose <-> H+ + Monoglucosyl-1,2 dimyristoylglycerol + UDP  (cytosol)
   Genes: SA21345_RS13295

34. Myristoyl-UDP-glucosyltransferase diglucosyl (MUDPDGT)
   Monoglucosyl-1,2 dimyristoylglycerol + UDPglucose <-> Diglucosyl-1,2 dimyristoylglycerol + H+ + UDP  (cytosol)
   Genes: SA21345_RS13295

35. phosphoglucosamine mutase (PGAMT), EC 5.4.2.10
   D-Glucosamine 1-phosphate <-> D-Glucosamine 6-phosphate  (cytosol)
   Genes: 904774.3.2086_3.peg or 904774.3.695_3.peg

36. Palmitoyl-UDP-glucosyltransferase monoglucosyl (PUDPMGT)
   1,2-Diacyl-sn-glycerol (dihexadecanoyl, n-C16:0) + UDPglucose <-> H+ + Monoglucosyl-1,2 dipalmitoylglycerol + UDP  (cytosol)
   Genes: SA21345_RS13295

37. Palmitoyl-UDP-glucosyltransferase diglucosyl (PUDPDGT)
   Monoglucosyl-1,2 dipalmitoylglycerol + UDPglucose <-> Diglucosyl-1,2 dipalmitoylglycerol + H+ + UDP  (cytosol)
   Genes: SA21345_RS13295

38. Stearoyl-glycerol-3-phosphate O-acyltransferase (SGAT)
   Glycerol 3-phosphate + Stearoyl-CoA (n-C18:0CoA) -> 1-octadecanoyl-sn-glycerol 3-phosphate + CoA  (cytosol)
   Genes: SA21345_RS07090 and SA21345_RS16125

39. Stearoyl-UDP-glucosyltransferase monoglucosyl (SUDPMGT)
   1,2-Diacyl-sn-glycerol (dioctadecanoyl, n-C18:0) + UDPglucose -> H+ + Monoglucosyl-1,2 distearoylglycerol + UDP  (cytosol)
   Genes: SA21345_RS13295

40. Stearoyl-UDP-glucosyltransferase diglucosyl (SUDPDGT)
   Monoglucosyl-1,2 distearoylglycerol + UDPglucose -> Diglucosyl-1,2 distearoylglycerol + H+ + UDP  (cytosol)
   Genes: SA21345_RS13295

41. stearoyl-lipoteichoic acid synthesis (n=24), linked, unsubstituted (TECA1S180), EC 2.7.8.12
   24 CDPglycerol + Diglucosyl-1,2 distearoylglycerol <-> 24 CMP + 24 H+ + Stearoyllipoteichoic acid (n=24), linked, unsubstituted  (cytosol)

42. Stearoyl-lipoteichoic acsd synthesis n=24 linked glucose substituted (TECA2S180)
   Stearoyllipoteichoic acid (n=24), linked, unsubstituted + 24 UDPglucose <-> 24 H+ + Stearoyllipoteichoic acid (n=24), linked, glucose substituted + 24 UDP  (cytosol)
   Genes: SA21345_RS12345 or SA21345_RS13390 or SA21345_RS12350

43. Stearoyl-lipoteichoic acid synthesis n=24 unlinked D-alanine substituted (TECA3S180)
   24 D-alanine + 24 ATP + Stearoyllipoteichoic acid (n=24), linked, unsubstituted -> 24 AMP + 24 H2O + 24 Diphosphate + Stearoyllipoteichoic acid (n=24), linked, D-alanine substituted  (cytosol)
   Genes: SA21345_RS09550

44. stearoyl-lipoteichoic acid synthesis (n=24), linked, N-acetylglucosamine substituted (TECA5S180), EC 2.7.8.-
   Stearoyllipoteichoic acid (n=24), linked, unsubstituted + 24 UDP-N-acetyl-alpha-D-glucosamine(2-) <-> 24 H+ + Stearoyllipoteichoic acid (n=24), linked, N-acetyl-D-glucosamine + 24 UDP  (cytosol)
   Genes: SA21345_RS09090

45. Tetradecanoyl-CoA(myristoyl)-glycerol-3-phosphate O-acyltransferase (TDG3PACT)
   Glycerol 3-phosphate + Tetradecanoyl-CoA (n-C14:0CoA) <-> 1-tetradecanoyl-sn-glycerol 3-phosphate + CoA  (cytosol)
   Genes: SA21345_RS07090 and SA21345_RS16125

46. anteisoheptadecanoyl-lipoteichoic acid synthesis (n=24), linked, unsubstituted (TECA1SAI17), EC 2.7.8.12
   24 CDPglycerol + Diglucosyl-1,2 dianteisoheptadecanoylglycerol <-> Anteisoheptadecanoyllipoteichoic acid (n=24), linked, unsubstituted + 24 CMP + 24 H+  (cytosol)

47. Anteisoheptadecanoyl-lipoteichoic acid synthesis n=24 linked glucose substituted (TECA2SAI17)
   Anteisoheptadecanoyllipoteichoic acid (n=24), linked, unsubstituted + 24 UDPglucose <-> Anteisoheptadecanoyllipoteichoic acid (n=24), linked, glucose substituted + 24 H+ + 24 UDP  (cytosol)
   Genes: SA21345_RS13390 or SA21345_RS12350 or SA21345_RS12345

48. Anteisoheptadecanoyl-lipoteichoic acid synthesis n=24 unlinked D-alanine substituted (TECA3SAI17)
   Anteisoheptadecanoyllipoteichoic acid (n=24), linked, unsubstituted + 24 D-alanine + 24 ATP -> Anteisoheptadecanoyllipoteichoic acid (n=24), linked, D-alanine substituted + 24 AMP + 24 H2O + 24 Diphosphate  (cytosol)
   Genes: SA21345_RS09550

49. anteisoheptadecanoyl-lipoteichoic acid synthesis (n=24), linked, N-acetylglucosamine substituted (TECA5SAI17), EC 2.7.8.-
   Anteisoheptadecanoyllipoteichoic acid (n=24), linked, unsubstituted + 24 UDP-N-acetyl-alpha-D-glucosamine(2-) <-> Anteisoheptadecanoyllipoteichoic acid (n=24), linked, N-acetyl-D-glucosamine + 24 H+ + 24 UDP  (cytosol)
   Genes: SA21345_RS09090

50. Myristoyl-lipoteichoic acid synthesis n=24 linked glucose substituted (TECA2S140)
   Myristoyllipoteichoic acid (n=24), linked, unsubstituted + 24 UDPglucose <-> 24 H+ + Myristoyllipoteichoic acid (n=24), linked, glucose substituted + 24 UDP  (cytosol)
   Genes: SA21345_RS13390 or SA21345_RS12350 or SA21345_RS12345

51. Palmitoyl-lipoteichoic acid synthesis n=24 linked glucose substituted (TECA2S160)
   Palmitoyllipoteichoic acid (n=24), linked, unsubstituted + 24 UDPglucose <-> 24 H+ + Palmitoyllipoteichoic acid (n=24), linked, glucose substituted + 24 UDP  (cytosol)
   Genes: SA21345_RS12345 or SA21345_RS12350 or SA21345_RS13390

52. Anteisopentadecanoyl-lipoteichoic acid synthesis n=24 linked glucose substituted (TECA2SAI15)
   Anteisopentadecanoyllipoteichoic acid (n=24), linked, unsubstituted + 24 UDPglucose <-> Anteisopentadecanoyllipoteichoic acid (n=24), linked, glucose substituted + 24 H+ + 24 UDP  (cytosol)
   Genes: SA21345_RS12345 or SA21345_RS13390 or SA21345_RS12350

53. Isotetradecanoyl-lipoteichoic acid synthesis n=24 linked glucose substituted (TECA2SI14)
   Isotetradecanoyllipoteichoic acid (n=24), linked, unsubstituted + 24 UDPglucose <-> 24 H+ + Isotetradecanoyllipoteichoic acid (n=24), linked, glucose substituted + 24 UDP  (cytosol)
   Genes: SA21345_RS12350 or SA21345_RS13390 or SA21345_RS12345

54. Isopentadecanoyl-lipoteichoic acid synthesis n=24 linked glucose substituted (TECA2SI15)
   Isopentadecanoyllipoteichoic acid (n=24), linked, unsubstituted + 24 UDPglucose <-> 24 H+ + Isopentadecanoyllipoteichoic acid (n=24), linked, glucose substituted + 24 UDP  (cytosol)
   Genes: SA21345_RS13390 or SA21345_RS12350 or SA21345_RS12345

55. Isohexadecanoyl-lipoteichoic acid synthesis n=24 linked glucose substituted (TECA2SI16)
   Isohexadecanoyllipoteichoic acid (n=24), linked, unsubstituted + 24 UDPglucose <-> 24 H+ + Isohexadecanoyllipoteichoic acid (n=24), linked, glucose substituted + 24 UDP  (cytosol)
   Genes: SA21345_RS12350 or SA21345_RS13390 or SA21345_RS12345

56. Myristoyl-lipoteichoic acid synthesis n=24 unlinked D-alanine substituted (TECA3S140)
   24 D-alanine + 24 ATP + Myristoyllipoteichoic acid (n=24), linked, unsubstituted -> 24 AMP + 24 H2O + Myristoyllipoteichoic acid (n=24), linked, D-alanine substituted + 24 Diphosphate  (cytosol)
   Genes: SA21345_RS09550

57. Palmitoyl-lipoteichoic acid synthesis n=24 unlinked D-alanine substituted (TECA3S160)
   24 D-alanine + 24 ATP + Palmitoyllipoteichoic acid (n=24), linked, unsubstituted -> 24 AMP + 24 H2O + Palmitoyllipoteichoic acid (n=24), linked, D-alanine substituted + 24 Diphosphate  (cytosol)
   Genes: SA21345_RS09550

58. Anteisopentadecanoyl-lipoteichoic acid synthesis n=24 unlinked D-alanine substituted (TECA3SAI15)
   Anteisopentadecanoyllipoteichoic acid (n=24), linked, unsubstituted + 24 D-alanine + 24 ATP -> Anteisopentadecanoyllipoteichoic acid (n=24), linked, D-alanine substituted + 24 AMP + 24 H2O + 24 Diphosphate  (cytosol)
   Genes: SA21345_RS09550

59. Isotetradecanoyl-lipoteichoic acid synthesis n=24 unlinked D-alanine substituted (TECA3SI14)
   24 D-alanine + 24 ATP + Isotetradecanoyllipoteichoic acid (n=24), linked, unsubstituted -> 24 AMP + 24 H2O + Isotetradecanoyllipoteichoic acid (n=24), linked, D-alanine substituted + 24 Diphosphate  (cytosol)
   Genes: SA21345_RS09550

60. Isopentadecanoyl-lipoteichoic acid synthesis n=24 unlinked D-alanine substituted (TECA3SI15)
   24 D-alanine + 24 ATP + Isopentadecanoyllipoteichoic acid (n=24), linked, unsubstituted -> 24 AMP + 24 H2O + Isopentadecanoyllipoteichoic acid (n=24), linked, D-alanine substituted + 24 Diphosphate  (cytosol)
   Genes: SA21345_RS09550

61. Isohexadecanoyl-lipoteichoic acid synthesis n=24 unlinked D-alanine substituted (TECA3SI16)
   24 D-alanine + 24 ATP + Isohexadecanoyllipoteichoic acid (n=24), linked, unsubstituted -> 24 AMP + 24 H2O + Isohexadecanoyllipoteichoic acid (n=24), linked, D-alanine substituted + 24 Diphosphate  (cytosol)
   Genes: SA21345_RS09550

62. myristoyl-lipoteichoic acid synthesis (n=24), linked, N-acetylglucosamine substituted (TECA5S140), EC 2.7.8.-
   Myristoyllipoteichoic acid (n=24), linked, unsubstituted + 24 UDP-N-acetyl-alpha-D-glucosamine(2-) <-> 24 H+ + Myristoyllipoteichoic acid (n=24), linked, N-acetyl-D-glucosamine + 24 UDP  (cytosol)
   Genes: SA21345_RS09090

63. palmitoyl-lipoteichoic acid synthesis (n=24), linked, N-acetylglucosamine substituted (TECA5S160), EC 2.7.8.-
   Palmitoyllipoteichoic acid (n=24), linked, unsubstituted + 24 UDP-N-acetyl-alpha-D-glucosamine(2-) <-> 24 H+ + Palmitoyllipoteichoic acid (n=24), linked, N-acetyl-D-glucosamine + 24 UDP  (cytosol)
   Genes: SA21345_RS09090

64. anteisopentadecanoyl-lipoteichoic acid synthesis (n=24), linked, N-acetylglucosamine substituted (TECA5SAI15), EC 2.7.8.-
   Anteisopentadecanoyllipoteichoic acid (n=24), linked, unsubstituted + 24 UDP-N-acetyl-alpha-D-glucosamine(2-) <-> Anteisopentadecanoyllipoteichoic acid (n=24), linked, N-acetyl-D-glucosamine + 24 H+ + 24 UDP  (cytosol)
   Genes: SA21345_RS09090

65. isotetradecanoyl-lipoteichoic acid synthesis (n=24), linked, N-acetylglucosamine substituted (TECA5SI14), EC 2.7.8.-
   Isotetradecanoyllipoteichoic acid (n=24), linked, unsubstituted + 24 UDP-N-acetyl-alpha-D-glucosamine(2-) <-> 24 H+ + Isotetradecanoyllipoteichoic acid (n=24), linked, N-acetyl-D-glucosamine + 24 UDP  (cytosol)
   Genes: SA21345_RS09090

66. isopentadecanoyl-lipoteichoic acid synthesis (n=24), linked, N-acetylglucosamine substituted (TECA5SI15), EC 2.7.8.-
   Isopentadecanoyllipoteichoic acid (n=24), linked, unsubstituted + 24 UDP-N-acetyl-alpha-D-glucosamine(2-) <-> 24 H+ + Isopentadecanoyllipoteichoic acid (n=24), linked, N-acetyl-D-glucosamine + 24 UDP  (cytosol)
   Genes: SA21345_RS09090

67. isohexadecanoyl-lipoteichoic acid synthesis (n=24), linked, N-acetylglucosamine substituted (TECA5SI16), EC 2.7.8.-
   Isohexadecanoyllipoteichoic acid (n=24), linked, unsubstituted + 24 UDP-N-acetyl-alpha-D-glucosamine(2-) <-> 24 H+ + Isohexadecanoyllipoteichoic acid (n=24), linked, N-acetyl-D-glucosamine + 24 UDP  (cytosol)
   Genes: SA21345_RS09090

68. UDP-N-acetylenolpyruvoylglucosamine reductase (UAPGR), EC 1.1.1.158
   H+ + NADPH + UDP-N-acetyl-3-O-(1-carboxyvinyl)-D-glucosamine -> NADP+ + UDP-N-acetylmuramate  (cytosol)
   Genes: SA21345_RS09045

69. UDP-N-acetylmuramoyl-L-alanine synthetase (UAMAS), EC 6.3.2.8
   L-alanine + ATP + UDP-N-acetylmuramate -> ADP + H+ + phosphate + UDP-N-acetylmuramoyl-L-alanine  (cytosol)
   Genes: SA21345_RS10315

70. UDP-N-acetylmuramoyl-L-alanyl-D-glutamate synthetase (UAMAGS), EC 6.3.2.9
   ATP + D-Glutamate + UDP-N-acetylmuramoyl-L-alanine -> ADP + H+ + phosphate + UDP-N-acetylmuramoyl-L-alanyl-D-glutamate  (cytosol)
   Genes: SA21345_RS06955

71. UDP-N-acetylmuramoyl-L-alanyl-D-glutamyl-meso-2,6-diaminopimelate synthetase (UAAGDS), EC 6.3.2.13
   meso-2,6-Diaminoheptanedioate + ATP + UDP-N-acetylmuramoyl-L-alanyl-D-glutamate -> ADP + H+ + phosphate + UDP-N-acetylmuramoyl-L-alanyl-D-gamma-glutamyl-meso-2,6-diaminopimelate  (cytosol)

72. UDP-N-acetylmuramoyl-L-alanyl-D-glutamyl-meso-2,6-diaminopimeloyl-D-alanyl-D-alanine synthetase (UGMDDS), EC 6.3.2.15
   D-Alanyl-D-alanine + ATP + UDP-N-acetylmuramoyl-L-alanyl-D-gamma-glutamyl-meso-2,6-diaminopimelate -> ADP + H+ + phosphate + UDP-N-acetylmuramoyl-L-alanyl-D-glutamyl-meso-2,6-diaminopimeloyl-D-alanyl-D-alanine  (cytosol)

73. Undecaprenyl diphosphate synthase (UDCPDPS), EC 2.5.1.31
   Farnesyl diphosphate + 8 Isopentenyl diphosphate -> 8 Diphosphate + Undecaprenyl diphosphate  (cytosol)
   Genes: SA21345_RS15970

74. URFGTT, EC 2.1.1.-
   2-Octaprenyl-6-methoxy-1,4-benzoquinone + S-Adenosyl-L-methionine -> 2-Octaprenyl-3-methyl-6-methoxy-1,4-benzoquinone + S-Adenosyl-L-homocysteine + H+  (cytosol)
   Genes: 904774.3.2541_13.peg or 904774.3.709_13.peg

Genes: SA21345_RS09090, SA21345_RS09535, SA21345_RS09540, SA21345_RS09545, SA21345_RS09550, SA21345_RS13020, 904774.3.406_5_4.peg, SA21345_RS15730, SA21345_RS07090, SA21345_RS16125, SA21345_RS13295, SA21345_RS06960, SA21345_RS16735, SA21345_RS10270, 904774.3.2086_3.peg, 904774.3.695_3.peg, SA21345_RS13390, SA21345_RS12350, SA21345_RS12345, SA21345_RS04710, SA21345_RS13010, SA21345_RS04715, SA21345_RS13015, SA21345_RS13985, SA21345_RS11825, SA21345_RS06955, SA21345_RS10315, SA21345_RS09045, SA21345_RS08785, SA21345_RS15970, 904774.3.2541_13.peg, 904774.3.709_13.peg